One subsystem of Gut microbiome atlas model msp_1217, a genome-scale metabolic model of Eggerthella sp. CAG:1427 (metagenomic species pangenome msp_1217): 3 reactions.
The model file names no subsystems; reactions are grouped by the subsystem or pathway that their identifiers have in BiGG, VMH, KEGG or MetaCyc, so a group may be only a fragment of its pathway.

1. Indole-3-acetaldehyde:NAD+ oxidoreductase, EC 1.2.1.3
   H2O + NAD + Indoleacetaldehyde -> NADH + 2 H+ + Indoleacetate  (cytosol)

2. Indole-3-acetamide amidohydrolase, EC 3.5.1.4
   H2O + Indole-3-acetamide -> NH3 + Indoleacetate  (cytosol)

3. 5-Hydroxyindoleacetaldehyde:NAD+ oxidoreductase, EC 1.2.1.3
   H2O + NAD + 5-Hydroxyindoleacetaldehyde -> NADH + 2 H+ + 5-Hydroxyindoleacetate  (cytosol)

Subsystem: Tryptophan metabolism